# 2-Oxocarboxylic acid metabolism - Stenotrophomonas maltophilia D457
KEGG pathway smz01210
Organism: Stenotrophomonas maltophilia D457 (Prokaryotes > Bacteria > other Gammaproteobacteria > Stenotrophomonas)
Genes are placed on KEGG's reference pathway by orthology. The organism may not use every step.
Class: Pathway map

2-Oxocarboxylic acids, also called 2-oxo acids and alpha-keto acids, are the most elementary set of metabolites that includes pyruvate (2-oxopropanoate), 2-oxobutanoate, oxaloacetate (2-oxosuccinate) and 2-oxoglutarate. This diagram illustrates the architecture of chain extension and modification reaction modules for 2-oxocarboxylic acids. The chain extension module RM001 is a tricarboxylic pathway where acetyl-CoA derived carbon is used to extend the chain length by one. The chain modification modules RM002 (including RM032) and RM033, together with a reductive amination step (RC00006 or RC00036), generate basic and branched-chain amino acids, respectively. The modification module RM030 is used in the biosynthesis of glucosinolates, a class of plant secondary metabolites, for conversion to oxime followed by addition of thio-glucose moiety. Furthermore, the chain extension from 2-oxoadipate to 2-oxosuberate is followed by coenzyme B biosynthesis in methonogenic archaea.

## Valine/isoleucine biosynthesis, pyruvate => valine / 2-oxobutanoate => isoleucine (module M00019, complete in this genome)
(1) Pyruvate => (S)-2-Acetolactate. (S)-2-Acetolactate + CO2 <=> 2 Pyruvate (R00226, EC 2.2.1.6). Catalysed by acetolactate synthase I/II/III large subunit: ilvK (SMD_2012), ilvG (SMD_3517); acetolactate synthase II small subunit: ilvN (SMD_3518).
(2) (S)-2-Acetolactate <=> 3-Hydroxy-3-methyl-2-oxobutanoic acid (R05071, EC 1.1.1.86). Catalysed by ketol-acid reductoisomerase: SMD_3516.
(3) 3-Hydroxy-3-methyl-2-oxobutanoic acid => (R)-2,3-Dihydroxy-3-methylbutanoate. (R)-2,3-Dihydroxy-3-methylbutanoate + NADP+ <=> 3-Hydroxy-3-methyl-2-oxobutanoic acid + NADPH + H+ (R04440, EC 1.1.1.86). Catalysed by ketol-acid reductoisomerase: SMD_3516.
* Alternative to steps 2-3: (S)-2-Acetolactate => (R)-2,3-Dihydroxy-3-methylbutanoate. (R)-2,3-Dihydroxy-3-methylbutanoate + NADP+ <=> (S)-2-Acetolactate + NADPH + H+ (R04439, EC 1.1.1.86). Catalysed by ketol-acid reductoisomerase: SMD_3516.
(4) (R)-2,3-Dihydroxy-3-methylbutanoate => 3-Methyl-2-oxobutanoic acid. (R)-2,3-Dihydroxy-3-methylbutanoate <=> 3-Methyl-2-oxobutanoic acid + H2O (R04441, EC 4.2.1.9). Catalysed by dihydroxy-acid dehydratase: ilvD (SMD_4038).
(5) 3-Methyl-2-oxobutanoic acid <=> L-Valine. L-Valine + 2-Oxoglutarate <=> 3-Methyl-2-oxobutanoic acid + L-Glutamate (R01214, EC 2.6.1.42). Catalysed by branched-chain amino acid aminotransferase: ilvE (SMD_0740).
(6) New starting compound: 2-Oxobutanoate => (S)-2-Aceto-2-hydroxybutanoate. Pyruvate + 2-Oxobutanoate <=> (S)-2-Aceto-2-hydroxybutanoate + CO2 (R08648, EC 2.2.1.6). Catalysed by acetolactate synthase I/II/III large subunit: ilvK, ilvG; acetolactate synthase II small subunit: ilvN.
(7) (S)-2-Aceto-2-hydroxybutanoate <=> (R)-3-Hydroxy-3-methyl-2-oxopentanoate (R05069, EC 1.1.1.86). Catalysed by ketol-acid reductoisomerase: SMD_3516.
(8) (R)-3-Hydroxy-3-methyl-2-oxopentanoate => (R)-2,3-Dihydroxy-3-methylpentanoate. (R)-2,3-Dihydroxy-3-methylpentanoate + NADP+ <=> (R)-3-Hydroxy-3-methyl-2-oxopentanoate + NADPH + H+ (R05068, EC 1.1.1.86). Catalysed by ketol-acid reductoisomerase: SMD_3516.
(9) (R)-2,3-Dihydroxy-3-methylpentanoate => (S)-3-Methyl-2-oxopentanoic acid. (R)-2,3-Dihydroxy-3-methylpentanoate <=> (S)-3-Methyl-2-oxopentanoic acid + H2O (R05070, EC 4.2.1.9). Catalysed by dihydroxy-acid dehydratase: ilvD.
(10) (S)-3-Methyl-2-oxopentanoic acid <=> L-Isoleucine. L-Isoleucine + 2-Oxoglutarate <=> (S)-3-Methyl-2-oxopentanoic acid + L-Glutamate (R02199, EC 2.6.1.42). Catalysed by branched-chain amino acid aminotransferase: ilvE.

## Citrate cycle, first carbon oxidation, oxaloacetate => 2-oxoglutarate (module M00010, complete in this genome)
(1) Oxaloacetate + Acetyl-CoA => Citrate. Citrate + CoA <=> Acetyl-CoA + H2O + Oxaloacetate (R00351, EC 2.3.3.1, 2.3.3.5). Catalysed by citrate synthase: gltA (SMD_3438); 2-methylcitrate synthase: prpC (SMD_3181).
(2) Citrate => Isocitrate. Citrate <=> cis-Aconitate + H2O (R01325, EC 4.2.1.3). Catalysed by aconitate hydratase: acn (SMD_2022); aconitate hydratase 2 / 2-methylisocitrate dehydratase: acnB (SMD_2025). Then: Isocitrate <=> cis-Aconitate + H2O (R01900, EC 4.2.1.3). Catalysed by aconitate hydratase: acn; aconitate hydratase 2 / 2-methylisocitrate dehydratase: acnB. Alternatively: Citrate <=> Isocitrate (R01324, EC 4.2.1.3). Catalysed by aconitate hydratase: acn; aconitate hydratase 2 / 2-methylisocitrate dehydratase: acnB.
(3) Isocitrate => 2-Oxoglutarate. Isocitrate + NADP+ <=> Oxalosuccinate + NADPH + H+ (R01899, EC 1.1.1.42). Catalysed by isocitrate dehydrogenase: icd (SMD_3868). Then: Oxalosuccinate <=> 2-Oxoglutarate + CO2 (R00268, EC 1.1.1.42). Catalysed by isocitrate dehydrogenase: icd. Alternatively: Isocitrate + NADP+ <=> 2-Oxoglutarate + CO2 + NADPH + H+ (R00267, EC 1.1.1.42). Catalysed by isocitrate dehydrogenase: icd. Alternatively: Isocitrate + NAD+ <=> 2-Oxoglutarate + CO2 + NADH + H+ (R00709, EC 1.1.1.41). Catalysed by isocitrate dehydrogenase (NAD+): SMD_0856.

## Ornithine biosynthesis, glutamate => ornithine (module M00028, complete in this genome)
(1) L-Glutamate => N-Acetyl-L-glutamate. Acetyl-CoA + L-Glutamate <=> CoA + N-Acetyl-L-glutamate (R00259, EC 2.3.1.1). Catalysed by bifunctional N-acetylglutamate synthase/kinase: SMD_2871.
(2) N-Acetyl-L-glutamate => N-Acetyl-L-glutamate 5-phosphate. ATP + N-Acetyl-L-glutamate <=> ADP + N-Acetyl-L-glutamate 5-phosphate (R02649, EC 2.7.2.8). Catalysed by bifunctional N-acetylglutamate synthase/kinase: SMD_2871.
(3) N-Acetyl-L-glutamate 5-phosphate => N-Acetyl-L-glutamate 5-semialdehyde. N-Acetyl-L-glutamate 5-semialdehyde + Orthophosphate + NADP+ <=> N-Acetyl-L-glutamate 5-phosphate + NADPH + H+ (R03443, EC 1.2.1.38). Catalysed by N-acetyl-gamma-glutamyl-phosphate reductase: argC (SMD_2869).
(4) N-Acetyl-L-glutamate 5-semialdehyde => N-Acetylornithine. N-Acetylornithine + 2-Oxoglutarate <=> N-Acetyl-L-glutamate 5-semialdehyde + L-Glutamate (R02283, EC 2.6.1.11). Catalysed by acetylornithine/N-succinyldiaminopimelate aminotransferase: astC (SMD_3477).
(5) N-Acetylornithine => L-Ornithine. N-Acetylornithine + H2O <=> Acetate + L-Ornithine (R00669, EC 3.5.1.16). Catalysed by acetylornithine deacetylase: argE (SMD_2872).

## Leucine biosynthesis, 2-oxoisovalerate => 2-oxoisocaproate (module M00432, complete in this genome)
(1) 3-Methyl-2-oxobutanoic acid + Acetyl-CoA => alpha-Isopropylmalate. alpha-Isopropylmalate + CoA <=> Acetyl-CoA + 3-Methyl-2-oxobutanoic acid + H2O (R01213, EC 2.3.3.13). Catalysed by 2-isopropylmalate synthase: leuA (SMD_3520).
(2) alpha-Isopropylmalate => (2R,3S)-3-Isopropylmalate. alpha-Isopropylmalate <=> 2-Isopropylmaleate + H2O (R03968, EC 4.2.1.33). Catalysed by 3-isopropylmalate/(R)-2-methylmalate dehydratase large subunit: leuC (SMD_3522); 3-isopropylmalate/(R)-2-methylmalate dehydratase small subunit: leuD (SMD_3523). Then: (2R,3S)-3-Isopropylmalate <=> 2-Isopropylmaleate + H2O (R04001, EC 4.2.1.33). Catalysed by 3-isopropylmalate/(R)-2-methylmalate dehydratase large subunit: leuC; 3-isopropylmalate/(R)-2-methylmalate dehydratase small subunit: leuD.
(3) (2R,3S)-3-Isopropylmalate => 4-Methyl-2-oxopentanoate. (2R,3S)-3-Isopropylmalate + NAD+ <=> (2S)-2-Isopropyl-3-oxosuccinate + NADH + H+ (R04426, EC 1.1.1.85). Catalysed by 3-isopropylmalate dehydrogenase: leuB (SMD_3524). Then: 4-Methyl-2-oxopentanoate + CO2 <=> (2S)-2-Isopropyl-3-oxosuccinate (R01652). Non-enzymatic.

## Isoleucine biosynthesis, pyruvate => 2-oxobutanoate (module M00535, partly present)
(1) Pyruvate => (R)-2-Methylmalate. Reaction R07399. No gene is listed for this step.
(2) (R)-2-Methylmalate => 2-Methylmaleate. (R)-2-Methylmalate <=> 2-Methylmaleate + H2O (R03896, EC 4.2.1.35). Catalysed by 3-isopropylmalate/(R)-2-methylmalate dehydratase large subunit: leuC; 3-isopropylmalate/(R)-2-methylmalate dehydratase small subunit: leuD.
(3) 2-Methylmaleate => D-erythro-3-Methylmalate. 2-Methylmaleate + H2O <=> D-erythro-3-Methylmalate (R03898, EC 4.2.1.35). Catalysed by 3-isopropylmalate/(R)-2-methylmalate dehydratase large subunit: leuC; 3-isopropylmalate/(R)-2-methylmalate dehydratase small subunit: leuD.
(4) D-erythro-3-Methylmalate => 2-Oxobutanoate. 2-Oxobutanoate + CO2 + NADH + H+ <=> D-erythro-3-Methylmalate + NAD+ (R00994, EC 1.1.1.85). Catalysed by 3-isopropylmalate dehydrogenase: leuB.

## Further reactions
* 4-Phospho-L-aspartate => L-Aspartate 4-semialdehyde. L-Aspartate 4-semialdehyde + Orthophosphate + NADP+ <=> 4-Phospho-L-aspartate + NADPH + H+ (R02291, EC 1.2.1.11). Catalysed by aspartate-semialdehyde dehydrogenase: asd (SMD_3003).
* 2-Oxoglutarate <=> L-Glutamate. L-Alanine + 2-Oxoglutarate <=> Pyruvate + L-Glutamate (R00258, EC 2.6.1.2). Catalysed by alanine-synthesizing transaminase: SMD_3555.
* 2-Oxoglutarate => Succinyl-CoA. 2-Oxoglutarate + CoA + NAD+ <=> Succinyl-CoA + CO2 + NADH + H+ (R08549, EC 1.2.1.105). Catalysed by 2-oxoglutarate dehydrogenase E1 component: sucA (SMD_2774); dihydrolipoyl dehydrogenase: odhL (SMD_2776), lpdA (SMD_3708); 2-oxoglutarate dehydrogenase E2 component (dihydrolipoamide succinyltransferase): sucB (SMD_2775).
* 2-Oxoadipate => Glutaryl-CoA. 2-Oxoadipate + CoA + NAD+ <=> Glutaryl-CoA + CO2 + NADH + H+ (R01933, EC 1.2.1.-). Catalysed by dihydrolipoyl dehydrogenase: odhL, lpdA; 2-oxoglutarate dehydrogenase E2 component (dihydrolipoamide succinyltransferase): sucB.
* Pyruvate => Acetyl-CoA. Pyruvate + CoA + NAD+ <=> Acetyl-CoA + CO2 + NADH + H+ (R00209, EC 1.2.1.104). Catalysed by pyruvate dehydrogenase E1 component: aceE2 (SMD_0412), aceE (SMD_1685); dihydrolipoyl dehydrogenase: odhL, lpdA; pyruvate dehydrogenase E2 component (dihydrolipoyllysine-residue acetyltransferase): DLAT (SMD_3709).
* 3-Methyl-2-oxobutanoic acid => 2-Methylpropanoyl-CoA. 3-Methyl-2-oxobutanoic acid + CoA + NAD+ <=> 2-Methylpropanoyl-CoA + CO2 + NADH + H+ (R01210, EC 1.2.1.25). Catalysed by 2-oxoisovalerate dehydrogenase E1 component subunit alpha: pdhA (SMD_3930); 2-oxoisovalerate dehydrogenase E1 component subunit beta: pdhB (SMD_3931); dihydrolipoyl dehydrogenase: odhL, lpdA; 2-oxoisovalerate dehydrogenase E2 component (dihydrolipoyl transacylase): SMD_3933; 2-oxoisovalerate dehydrogenase E1 component: SMD_2785.
* 2-Oxobutanoate <=> (S)-2-Aminobutanoate. (S)-2-Aminobutanoate + 2-Oxoglutarate <=> 2-Oxobutanoate + L-Glutamate (R10991, EC 2.6.1.42). Catalysed by branched-chain amino acid aminotransferase: ilvE.
* (S)-3-Methyl-2-oxopentanoic acid => (S)-2-Methylbutanoyl-CoA. (S)-3-Methyl-2-oxopentanoic acid + CoA + NAD+ <=> (S)-2-Methylbutanoyl-CoA + CO2 + NADH + H+ (R03171, EC 1.2.1.25). Catalysed by 2-oxoisovalerate dehydrogenase E1 component subunit alpha: pdhA; 2-oxoisovalerate dehydrogenase E1 component subunit beta: pdhB; dihydrolipoyl dehydrogenase: odhL, lpdA; 2-oxoisovalerate dehydrogenase E2 component (dihydrolipoyl transacylase): SMD_3933; 2-oxoisovalerate dehydrogenase E1 component: SMD_2785.
* alpha-Isopropylmalate => (2R,3S)-3-Isopropylmalate. (2R,3S)-3-Isopropylmalate <=> alpha-Isopropylmalate (R10170, EC 4.2.1.33). Catalysed by 3-isopropylmalate/(R)-2-methylmalate dehydratase large subunit: leuC; 3-isopropylmalate/(R)-2-methylmalate dehydratase small subunit: leuD.
* (2R,3S)-3-Isopropylmalate => 4-Methyl-2-oxopentanoate. (2R,3S)-3-Isopropylmalate + NAD+ <=> 4-Methyl-2-oxopentanoate + CO2 + NADH + H+ (R10052, EC 1.1.1.85). Catalysed by 3-isopropylmalate dehydrogenase: leuB.
* 4-Methyl-2-oxopentanoate <=> L-Leucine. L-Leucine + 2-Oxoglutarate <=> 4-Methyl-2-oxopentanoate + L-Glutamate (R01090, EC 2.6.1.42). Catalysed by branched-chain amino acid aminotransferase: ilvE.
* 4-Methyl-2-oxopentanoate => 3-Methylbutanoyl-CoA. 4-Methyl-2-oxopentanoate + CoA + NAD+ <=> 3-Methylbutanoyl-CoA + CO2 + NADH + H+ (R01651, EC 1.2.1.25). Catalysed by 2-oxoisovalerate dehydrogenase E1 component subunit alpha: pdhA; 2-oxoisovalerate dehydrogenase E1 component subunit beta: pdhB; dihydrolipoyl dehydrogenase: odhL, lpdA; 2-oxoisovalerate dehydrogenase E2 component (dihydrolipoyl transacylase): SMD_3933; 2-oxoisovalerate dehydrogenase E1 component: SMD_2785.
* 2-(2'-Methylthio)ethylmalic acid <=> 3-(2'-Methylthio)ethylmalic acid (R08620, EC 4.2.1.170). Catalysed by 3-isopropylmalate/(R)-2-methylmalate dehydratase large subunit: leuC.
* Links 2-Oxo-5-methylthiopentanoic acid and Homomethionine. 2-Oxo-5-methylthiopentanoic acid + L-Amino acid <=> Homomethionine + 2-Oxo acid (R08622, EC 2.6.1.-). Catalysed by branched-chain amino acid aminotransferase: ilvE.
* 2-(3'-Methylthio)propylmalic acid <=> 3-(3'-Methylthio)propylmalic acid (R08624, EC 4.2.1.170). Catalysed by 3-isopropylmalate/(R)-2-methylmalate dehydratase large subunit: leuC.
* Links 2-Oxo-6-methylthiohexanoic acid and Dihomomethionine. 2-Oxo-6-methylthiohexanoic acid + L-Amino acid <=> Dihomomethionine + 2-Oxo acid (R08626, EC 2.6.1.-). Catalysed by branched-chain amino acid aminotransferase: ilvE.
* 2-(4'-Methylthio)butylmalic acid <=> 3-(4'-Methylthio)butylmalic acid (R08628, EC 4.2.1.170). Catalysed by 3-isopropylmalate/(R)-2-methylmalate dehydratase large subunit: leuC.
* 2-(5'-Methylthio)pentylmalic acid <=> 3-(5'-Methylthio)pentylmalic acid (R08634, EC 4.2.1.170). Catalysed by 3-isopropylmalate/(R)-2-methylmalate dehydratase large subunit: leuC.
* 2-(6'-Methylthio)hexylmalic acid <=> 3-(6'-Methylthio)hexylmalic acid (R08641, EC 4.2.1.170). Catalysed by 3-isopropylmalate/(R)-2-methylmalate dehydratase large subunit: leuC.
* 2-(7'-Methylthio)heptylmalic acid <=> 3-(7'-Methylthio)heptylmalic acid (R08645, EC 4.2.1.170). Catalysed by 3-isopropylmalate/(R)-2-methylmalate dehydratase large subunit: leuC.

## Modules complete in this genome
* Valine/isoleucine biosynthesis, pyruvate => valine / 2-oxobutanoate => isoleucine (M00019)
* Ornithine biosynthesis, glutamate => ornithine (M00028)
* Citrate cycle, first carbon oxidation, oxaloacetate => 2-oxoglutarate (M00010)
* Citrate cycle, second carbon oxidation, 2-oxoglutarate => oxaloacetate (M00011)
* Leucine biosynthesis, 2-oxoisovalerate => 2-oxoisocaproate (M00432)
* Pyruvate oxidation, pyruvate => acetyl-CoA (M00307)
